Metabolic pathways - Purpureocillium takamizusanense (part 9 of 9)
KEGG pathway ptkz01100
Organism: Purpureocillium takamizusanense (Eukaryotes > Fungi > Ascomycetes > Sordariomycetes)
Genes are placed on KEGG's reference pathway by orthology. The organism may not use every step.

Further reactions
  5-Hydroxyindoleacetaldehyde <=> Serotonin. Serotonin + H2O + Oxygen <=> 5-Hydroxyindoleacetaldehyde + Ammonia + Hydrogen peroxide (R02908, EC 1.4.3.4). Catalysed by monoamine oxidase: JDV02_004677, JDV02_004802, JDV02_009142.
  Pantetheine <=> Pantetheine 4'-phosphate. ATP + Pantetheine <=> ADP + Pantetheine 4'-phosphate (R02971, EC 2.7.1.33). Catalysed by type II pantothenate kinase: JDV02_010133.
  Leukotriene B4 <=> Leukotriene A4. Leukotriene A4 + H2O <=> Leukotriene B4 (R03057, EC 3.3.2.6). Catalysed by leukotriene-A4 hydrolase: LAP2 (JDV02_006677).
  O-Acetyl-L-homoserine <=> L-Cystathionine. O-Acetyl-L-homoserine + L-Cysteine <=> L-Cystathionine + Acetate (R03217, EC 2.5.1.48). Catalysed by cystathionine gamma-synthase: STR2, JDV02_004643, JDV02_006299, JDV02_008047.
  4-Trimethylammoniobutanal <=> 4-Trimethylammoniobutanoate. 4-Trimethylammoniobutanal + NAD+ + H2O <=> 4-Trimethylammoniobutanoate + NADH + H+ (R03283, EC 1.2.1.3). Catalysed by aldehyde dehydrogenase (NAD+): JDV02_000098, JDV02_002801, ALD5, ALD2_1, ALD2_3.
  Pseudouridine <=> Pseudouridine 5'-phosphate. ATP + Pseudouridine <=> ADP + Pseudouridine 5'-phosphate (R03315, EC 2.7.1.83). Catalysed by pseudouridylate synthase / pseudouridine kinase: JDV02_001385.
  N6,N6,N6-Trimethyl-L-lysine <=> (3S)-3-Hydroxy-N6,N6,N6-trimethyl-L-lysine. N6,N6,N6-Trimethyl-L-lysine + 2-Oxoglutarate + Oxygen <=> (3S)-3-Hydroxy-N6,N6,N6-trimethyl-L-lysine + Succinate + CO2 (R03451, EC 1.14.11.8). Catalysed by trimethyllysine dioxygenase: JDV02_005009.
  2-Hydroxyglutarate <=> 2-Oxoglutarate. 2-Hydroxyglutarate + FAD <=> 2-Oxoglutarate + FADH2 (R03534, EC 1.1.99.2). Catalysed by 2-hydroxyglutarate dehydrogenase: JDV02_007704.
  Cyanate <=> Carbamate. Cyanate + H+ + HCO3- <=> CO2 + Carbamate (R03546, EC 4.2.1.104). Catalysed by cyanate lyase: cyn1 (JDV02_001032).
  Carbamate <=> Carbamoyl phosphate. ATP + Carbamate <=> ADP + Carbamoyl phosphate (R01395, EC 6.3.5.5). Catalysed by carbamoyl-phosphate synthase large subunit: CPA2; carbamoyl-phosphate synthase small subunit: CPA1; carbamoyl-phosphate synthase / aspartate carbamoyltransferase: URA2.
  D-Allose 6-phosphate <=> D-Allulose 6-phosphate (R09030, EC 5.3.1.6). Catalysed by ribose 5-phosphate isomerase B: DERI1.
  Linoleate <=> Phosphatidylcholine. Phosphatidylcholine + H2O <=> 1-Acyl-sn-glycero-3-phosphocholine + Linoleate (R07064, EC 3.1.1.4). Catalysed by TAG lipase / steryl ester hydrolase / phospholipase A2 / LPA acyltransferase: TGL5; cytosolic phospholipase A2: JDV02_007968.
  Glutaminyl-tRNA <=> L-Glutamine. ATP + L-Glutamine + tRNA(Gln) <=> AMP + Diphosphate + Glutaminyl-tRNA (R03652, EC 6.1.1.18). Catalysed by glutaminyl-tRNA synthetase: GLN4_1 (JDV02_006531), GLN4_2 (JDV02_009340).
  5,6-Dihydroxyindole <=> Indole-5,6-quinone. 2 5,6-Dihydroxyindole + Oxygen <=> 2 Indole-5,6-quinone + 2 H2O (R04884, EC 1.14.18.1). Catalysed by tyrosinase: JDV02_004516, JDV02_007774, JDV02_009614, JDV02_010762.
  Aminoacetone <=> Methylglyoxal. Aminoacetone + H2O + Oxygen <=> Methylglyoxal + Ammonia + Hydrogen peroxide (R02529, EC 1.4.3.21, 1.4.3.4). Catalysed by monoamine oxidase: JDV02_004677, JDV02_004802, JDV02_009142; primary-amine oxidase: JDV02_000415, JDV02_002803, JDV02_010588, AMO1.
  Phylloquinone <=> Phylloquinol. Phylloquinone + NADH + H+ <=> Phylloquinol + NAD+ (R03816, EC 1.6.5.2). Catalysed by NAD(P)H dehydrogenase (quinone): PST2_1, PST2_2.
  Tryparedoxin <=> Tryparedoxin disulfide. 2'-Deoxyribonucleoside diphosphate + Tryparedoxin disulfide + H2O <=> Ribonucleoside diphosphate + Tryparedoxin (R08363, EC 1.17.4.1). Catalysed by ribonucleoside-diphosphate reductase subunit M1: RNR1; ribonucleoside-diphosphate reductase subunit M2: RNR2.
  Protein lysine <=> Protein N6-methyl-L-lysine. Protein lysine + S-Adenosyl-L-methionine <=> Protein N6-methyl-L-lysine + S-Adenosyl-L-homocysteine (R03875, EC 2.1.1.354, 2.1.1.355, 2.1.1.359, 2.1.1.360). Catalysed by [histone H3]-lysine4 N-trimethyltransferase ASH1L: JDV02_008304; [histone H3]-lysine9 N-trimethyltransferase SUV39H: JDV02_005401; [histone H3]-lysine4 N-trimethyltransferase SETD1: SET1 (JDV02_005368); [histone H3]-lysine79 N-trimethyltransferase: DOT1 (JDV02_002820); [histone H3]-lysine36 N-trimethyltransferase: SET2 (JDV02_007371).
  Protein N6-methyl-L-lysine <=> Protein N6,N6-dimethyl-L-lysine. S-Adenosyl-L-methionine + Protein N6-methyl-L-lysine <=> S-Adenosyl-L-homocysteine + Protein N6,N6-dimethyl-L-lysine (R04866, EC 2.1.1.354, 2.1.1.355, 2.1.1.359, 2.1.1.360, 2.1.1.362). Catalysed by [histone H3]-lysine4 N-trimethyltransferase ASH1L: JDV02_008304; [histone H3]-lysine9 N-trimethyltransferase SUV39H: JDV02_005401; [histone H3]-lysine4 N-trimethyltransferase SETD1: SET1; [histone H3]-lysine79 N-trimethyltransferase: DOT1; [histone H4]-N-methyl-L-lysine20 N-methyltransferase: set9 (JDV02_000642); [histone H3]-lysine36 N-trimethyltransferase: SET2.
  Protein N6,N6-dimethyl-L-lysine <=> Protein N6,N6,N6-trimethyl-L-lysine. S-Adenosyl-L-methionine + Protein N6,N6-dimethyl-L-lysine <=> S-Adenosyl-L-homocysteine + Protein N6,N6,N6-trimethyl-L-lysine (R04867, EC 2.1.1.354, 2.1.1.355, 2.1.1.359, 2.1.1.360). Catalysed by [histone H3]-lysine4 N-trimethyltransferase ASH1L: JDV02_008304; [histone H3]-lysine9 N-trimethyltransferase SUV39H: JDV02_005401; [histone H3]-lysine4 N-trimethyltransferase SETD1: SET1; [histone H3]-lysine79 N-trimethyltransferase: DOT1; [histone H3]-lysine36 N-trimethyltransferase: SET2.
  Glutaminyl-tRNA <=> L-Glutamyl-tRNA(Gln). Glutaminyl-tRNA + L-Glutamate + Orthophosphate + ADP <=> L-Glutamyl-tRNA(Gln) + L-Glutamine + ATP + H2O (R03905, EC 6.3.5.7). Catalysed by aspartyl-tRNA(Asn)/glutamyl-tRNA(Gln) amidotransferase subunit A: HER2 (JDV02_000386); aspartyl-tRNA(Asn)/glutamyl-tRNA(Gln) amidotransferase subunit B: JDV02_003804.
  3-Hydroxyisovaleryl-CoA <=> 3-Methylcrotonyl-CoA. 3-Hydroxyisovaleryl-CoA <=> 3-Methylcrotonyl-CoA + H2O (R04137, EC 4.2.1.17). Catalysed by enoyl-CoA hydratase: JDV02_000878, JDV02_003185.
  Globoside <=> alpha-D-Galactosyl-(1->4)-beta-D-galactosyl-(1->4)-beta-D-glucosyl-(1<->1)-ceramide. alpha-D-Galactosyl-(1->4)-beta-D-galactosyl-(1->4)-beta-D-glucosyl-(1<->1)-ceramide + N-Acetyl-D-galactosamine <=> Globoside + H2O (R04184, EC 3.2.1.52). Catalysed by hexosaminidase: NAG2_1, HEX1, JDV02_009761, JDV02_010021.
  alpha-D-Galactosyl-(1->4)-beta-D-galactosyl-(1->4)-beta-D-glucosyl-(1<->1)-ceramide <=> Lactosylceramide. alpha-D-Galactosyl-(1->4)-beta-D-galactosyl-(1->4)-beta-D-glucosyl-(1<->1)-ceramide + H2O <=> D-Galactose + Lactosylceramide (R03618, EC 3.2.1.22). Catalysed by alpha-galactosidase: JDV02_003417, AGL2, JDV02_005706, JDV02_008335, JDV02_008337.
  (2S,3S)-3-Hydroxy-2-methylbutanoyl-CoA <=> 2-Methylbut-2-enoyl-CoA. (2S,3S)-3-Hydroxy-2-methylbutanoyl-CoA <=> 2-Methylbut-2-enoyl-CoA + H2O (R04204, EC 4.2.1.17). Catalysed by enoyl-CoA hydratase: JDV02_000878, JDV02_003185.
  2-Methylbut-2-enoyl-CoA <=> (S)-2-Methylbutanoyl-CoA. (S)-2-Methylbutanoyl-CoA + Acceptor <=> 2-Methylbut-2-enoyl-CoA + Reduced acceptor (R03172, EC 1.3.8.5, 1.3.8.7). Catalysed by acyl-CoA dehydrogenase: JDV02_004925, JDV02_008703; short-chain 2-methylacyl-CoA dehydrogenase: JDV02_000022.
  2-Aminoethylphosphonate <=> CMP-2-aminoethylphosphonate. CTP + 2-Aminoethylphosphonate <=> Diphosphate + CMP-2-aminoethylphosphonate (R04247, EC 2.7.7.14). Catalysed by ethanolamine-phosphate cytidylyltransferase: MUQ1.
  CMP-2-aminoethylphosphonate <=> Diacylglyceryl-2-aminoethylphosphonate. CMP-2-aminoethylphosphonate + 1,2-Diacyl-sn-glycerol <=> CMP + Diacylglyceryl-2-aminoethylphosphonate (R04920, EC 2.7.8.1). Catalysed by ethanolaminephosphotransferase: JDV02_008998, EPT1.
  trans-3-Hydroxy-L-proline <=> 1-Pyrroline-2-carboxylate. trans-3-Hydroxy-L-proline <=> 1-Pyrroline-2-carboxylate + H2O (R04374, EC 4.2.1.77). Catalysed by trans-L-3-hydroxyproline dehydratase: JDV02_003310.
  O-1-Alk-1-enyl-2-acyl-sn-glycero-3-phosphoethanolamine <=> 1-Alkenyl-2-acylglycerol. O-1-Alk-1-enyl-2-acyl-sn-glycero-3-phosphoethanolamine + H2O <=> 1-Alkenyl-2-acylglycerol + Ethanolamine phosphate (R07381, EC 3.1.4.3). Catalysed by phospholipase C: JDV02_001971, JDV02_005568, JDV02_008333, JDV02_009617.
  O-1-Alk-1-enyl-2-acyl-sn-glycero-3-phosphoethanolamine <=> 1-Alkenyl-2-acylglycerol. O-1-Alk-1-enyl-2-acyl-sn-glycero-3-phosphoethanolamine + CMP <=> 1-Alkenyl-2-acylglycerol + CDP-ethanolamine (R07384, EC 2.7.8.1). Catalysed by ethanolaminephosphotransferase: JDV02_008998, EPT1.
  O-1-Alk-1-enyl-2-acyl-sn-glycero-3-phosphoethanolamine <=> 2-Acyl-1-(1-alkenyl)-sn-glycero-3-phosphate. O-1-Alk-1-enyl-2-acyl-sn-glycero-3-phosphoethanolamine + H2O <=> 2-Acyl-1-(1-alkenyl)-sn-glycero-3-phosphate + Ethanolamine (R07385, EC 3.1.4.4). Catalysed by phospholipase D1/2: SPO14, JDV02_007957.
  N-Acetyl-D-galactosaminyl-(N-acetylneuraminyl)-D-galactosyl-D-glucosylceramide <=> GM3. N-Acetyl-D-galactosaminyl-(N-acetylneuraminyl)-D-galactosyl-D-glucosylceramide + H2O <=> GM3 + N-Acetyl-D-galactosamine (R04586, EC 3.2.1.52). Catalysed by hexosaminidase: NAG2_1, HEX1, JDV02_009761, JDV02_010021.
  GM3 <=> Lactosylceramide. Lactosylceramide + N-Acetylneuraminate <=> GM3 + H2O (R03491, EC 3.2.1.18). Catalysed by sialidase-1: JDV02_009141.
  5-Hydroxyindoleacetaldehyde <=> 5-Hydroxyindoleacetate. 5-Hydroxyindoleacetaldehyde + NAD+ + H2O <=> 5-Hydroxyindoleacetate + H+ + NADH (R04903, EC 1.2.1.3). Catalysed by aldehyde dehydrogenase (NAD+): JDV02_000098, JDV02_002801, ALD5, ALD2_1, ALD2_3.
  5-Hydroxykynurenamine <=> 4,6-Dihydroxyquinoline. 5-Hydroxykynurenamine + H2O + Oxygen <=> 4,6-Dihydroxyquinoline + Ammonia + Hydrogen peroxide + H2O (R04908, EC 1.4.3.4). Catalysed by monoamine oxidase: JDV02_004677, JDV02_004802, JDV02_009142.
  5-Hydroxykynurenamine <=> 5-Hydroxykynurenine. 5-Hydroxykynurenamine + CO2 <=> 5-Hydroxykynurenine (R04909, EC 4.1.1.28). Catalysed by aromatic-L-amino-acid/L-tryptophan decarboxylase: JDV02_007916.
  Se-Methyl-L-selenocysteine <=> Methaneselenol. Se-Methyl-L-selenocysteine + H2O <=> Pyruvate + Ammonia + Methaneselenol (R09366, EC 4.4.1.1). Catalysed by cystathionine gamma-lyase: CYS3.
  L-Selenocysteine <=> L-Selenocystathionine. O-Phosphorylhomoserine + L-Selenocysteine <=> L-Selenocystathionine + Orthophosphate (R04944, EC 2.5.1.48). Catalysed by cystathionine gamma-synthase: STR2, JDV02_004643, JDV02_006299, JDV02_008047.
  L-Selenocystathionine <=> Selenohomocysteine. L-Selenocystathionine + H2O <=> Selenohomocysteine + Ammonia + Pyruvate (R04941, EC 4.4.1.13). Catalysed by cysteine-S-conjugate beta-lyase: STR3.
  Selenohomocysteine <=> L-Selenomethionine. Selenohomocysteine + 5-Methyltetrahydropteroyltri-L-glutamate <=> L-Selenomethionine + Tetrahydropteroyltri-L-glutamate (R09365, EC 2.1.1.14). Catalysed by 5-methyltetrahydropteroyltriglutamate--homocysteine methyltransferase: MET6.
  L-Selenomethionine <=> Methaneselenol. L-Selenomethionine + H2O <=> Methaneselenol + Ammonia + 2-Oxobutanoate (R04770, EC 4.4.1.1). Catalysed by cystathionine gamma-lyase: CYS3.
  L-Selenomethionine <=> Selenomethionyl-tRNA(Met). ATP + L-Selenomethionine + tRNA(Met) <=> AMP + Diphosphate + Selenomethionyl-tRNA(Met) (R04773, EC 6.1.1.10). Catalysed by methionyl-tRNA synthetase: JDV02_004653, MSM1 (JDV02_005798), MES1 (JDV02_006954).
  L-Selenocysteine <=> L-Selenocystathionine. O-Succinyl-L-homoserine + L-Selenocysteine <=> L-Selenocystathionine + Succinate (R04946, EC 2.5.1.48). Catalysed by cystathionine gamma-synthase: STR2, JDV02_004643, JDV02_006299, JDV02_008047.
  GA2 <=> Lactosylceramide. GA2 + H2O <=> Lactosylceramide + N-Acetyl-D-galactosamine (R03492, EC 3.2.1.52). Catalysed by hexosaminidase: NAG2_1, HEX1, JDV02_009761, JDV02_010021.
  trans-3-Chloroacrylic acid <=> trans-3-Chloroallyl aldehyde. trans-3-Chloroallyl aldehyde + H2O <=> trans-3-Chloroacrylic acid + 2 H+ (R05237, EC 1.2.1.3). Catalysed by aldehyde dehydrogenase (NAD+): JDV02_000098, JDV02_002801, ALD5, ALD2_1, ALD2_3.
  trans-3-Chloroallyl aldehyde <=> trans-3-Chloro-2-propene-1-ol. trans-3-Chloro-2-propene-1-ol + NAD+ <=> trans-3-Chloroallyl aldehyde + NADH + H+ (R05233, EC 1.1.1.1). Catalysed by S-(hydroxymethyl)glutathione dehydrogenase / alcohol dehydrogenase: FDH1_2; alcohol dehydrogenase, propanol-preferring: ADH1.
  cis-3-Chloroacrylic acid <=> cis-3-Chloroallyl aldehyde. cis-3-Chloroallyl aldehyde + H2O <=> cis-3-Chloroacrylic acid + 2 H+ (R05238, EC 1.2.1.3). Catalysed by aldehyde dehydrogenase (NAD+): JDV02_000098, JDV02_002801, ALD5, ALD2_1, ALD2_3.
  cis-3-Chloroallyl aldehyde <=> cis-3-Chloro-2-propene-1-ol. cis-3-Chloro-2-propene-1-ol + NAD+ <=> cis-3-Chloroallyl aldehyde + NADH + H+ (R05234, EC 1.1.1.1). Catalysed by S-(hydroxymethyl)glutathione dehydrogenase / alcohol dehydrogenase: FDH1_2; alcohol dehydrogenase, propanol-preferring: ADH1.
  Chloroacetic acid <=> Chloroacetaldehyde. Chloroacetaldehyde + NAD+ + H2O <=> Chloroacetic acid + NADH + H+ (R05286, EC 1.2.1.3). Catalysed by aldehyde dehydrogenase (NAD+): JDV02_000098, JDV02_002801, ALD5, ALD2_1, ALD2_3.
  1-Phosphatidyl-1D-myo-inositol 3,5-bisphosphate <=> 1-Phosphatidyl-1D-myo-inositol 3-phosphate. ATP + 1-Phosphatidyl-1D-myo-inositol 3-phosphate <=> ADP + 1-Phosphatidyl-1D-myo-inositol 3,5-bisphosphate (R05802, EC 2.7.1.150). Catalysed by 1-phosphatidylinositol-3-phosphate 5-kinase: MDM12_1 (JDV02_009061).
  L-Allothreonine <=> Glycine. L-Allothreonine <=> Glycine + Acetaldehyde (R06171, EC 4.1.2.48). Catalysed by threonine aldolase: GLY1, JDV02_004642, JDV02_005245, JDV02_006594, JDV02_010763.
  D-Arabitol <=> D-Ribulose. D-Arabitol + NAD+ <=> D-Ribulose + NADH + H+ (R07134, EC 1.1.1.250). Catalysed by D-arabinitol 2-dehydrogenase: JDV02_009905.
  D-Arabitol <=> D-Xylulose. D-Arabitol + NADP+ <=> D-Xylulose + NADPH + H+ (R07143, EC 1.1.1.287). Catalysed by D-arabinitol dehydrogenase (NADP+): JDV02_006203.
  D-Arabitol <=> D-Ribulose. D-Arabitol + NADP+ <=> D-Ribulose + NADPH + H+ (R07144, EC 1.1.1.287). Catalysed by D-arabinitol dehydrogenase (NADP+): JDV02_006203.
  D-Sorbitol <=> L-Sorbose. D-Sorbitol + NADP+ <=> L-Sorbose + NADPH + H+ (R07346, EC 1.1.1.289). Catalysed by sorbose reductase: JDV02_010305.
  1-(1-Alkenyl)-sn-glycero-3-phosphoethanolamine <=> O-1-Alk-1-enyl-2-acyl-sn-glycero-3-phosphoethanolamine. O-1-Alk-1-enyl-2-acyl-sn-glycero-3-phosphoethanolamine + H2O <=> 1-(1-Alkenyl)-sn-glycero-3-phosphoethanolamine + Carboxylate (R07379, EC 3.1.1.4). Catalysed by TAG lipase / steryl ester hydrolase / phospholipase A2 / LPA acyltransferase: TGL5; cytosolic phospholipase A2: JDV02_007968.
  (R)-Lipoate <=> Lipoyl-AMP. ATP + (R)-Lipoate <=> Diphosphate + Lipoyl-AMP (R07770, EC 6.3.1.20). Catalysed by lipoate---protein ligase: JDV02_010441.
  Phosphatidylinositol-3,4,5-trisphosphate <=> 1-Phosphatidyl-1D-myo-inositol 3,4-bisphosphate. Phosphatidylinositol-3,4,5-trisphosphate + H2O <=> 1-Phosphatidyl-1D-myo-inositol 3,4-bisphosphate + Orthophosphate (R09827, EC 3.1.3.36). Catalysed by inositol polyphosphate 5-phosphatase INPP5B/F: JDV02_004091; synaptojanin: syj1.
  1D-chiro-Inositol <=> 1-Keto-D-chiro-inositol. 1D-chiro-Inositol + NAD+ <=> 1-Keto-D-chiro-inositol + NADH + H+ (R09951, EC 1.1.1.369). Catalysed by myo-inositol 2-dehydrogenase / D-chiro-inositol 1-dehydrogenase: JDV02_001945, JDV02_008735.
  Linamarin <=> Acetone cyanohydrin. Linamarin + H2O <=> Acetone cyanohydrin + beta-D-Glucose (R10040, EC 3.2.1.21). Catalysed by beta-glucosidase: JDV02_000846, JDV02_008706; beta-glucosidase: BGL4, BGL1, JDV02_002302, JDV02_003002, CEL3B.
  Propan-2-ol <=> Acetone. Propan-2-ol + NAD+ <=> Acetone + NADH + H+ (R10703, EC 1.1.1.-). Catalysed by alcohol dehydrogenase: JDV02_004403.
  2-Aminoethylphosphonate <=> (2-Amino-1-hydroxyethyl)phosphonate. 2-Aminoethylphosphonate + 2-Oxoglutarate + Oxygen <=> (2-Amino-1-hydroxyethyl)phosphonate + Succinate + CO2 (R10724, EC 1.14.11.46). Catalysed by 2-aminoethylphosphonate dioxygenase: JDV02_002889.
  L-Rhamnose <=> L-Rhamnono-1,4-lactone. L-Rhamnose + NADP+ <=> L-Rhamnono-1,4-lactone + NADPH + H+ (R10788, EC 1.1.1.377, 1.1.1.378). Catalysed by L-rhamnose 1-dehydrogenase: DHG2.
  Very-long-chain (3R)-3-hydroxyacyl-CoA <=> Very-long-chain 3-oxoacyl-CoA. Very-long-chain (3R)-3-hydroxyacyl-CoA + NADP+ <=> Very-long-chain 3-oxoacyl-CoA + NADPH + H+ (R10826, EC 1.1.1.330). Catalysed by 17beta-estradiol 17-dehydrogenase / very-long-chain 3-oxoacyl-CoA reductase: JDV02_003173.
  Very-long-chain (3R)-3-hydroxyacyl-CoA <=> Very-long-chain trans-2,3-dehydroacyl-CoA. Very-long-chain (3R)-3-hydroxyacyl-CoA <=> Very-long-chain trans-2,3-dehydroacyl-CoA + H2O (R10827, EC 4.2.1.134). Catalysed by very-long-chain (3R)-3-hydroxyacyl-CoA dehydratase: JDV02_000868.
  L-Allothreonine <=> L-2-Amino-3-oxobutanoic acid. L-Allothreonine + NADP+ <=> L-2-Amino-3-oxobutanoic acid + NADPH + H+ (R10851, EC 1.1.1.381). Catalysed by 3-hydroxy acid dehydrogenase / malonic semialdehyde reductase: JDV02_006481.
  1-Phosphatidyl-1D-myo-inositol 3,5-bisphosphate <=> 1-Phosphatidyl-1D-myo-inositol 5-phosphate. 1-Phosphatidyl-1D-myo-inositol 3,5-bisphosphate + H2O <=> 1-Phosphatidyl-1D-myo-inositol 5-phosphate + Orthophosphate (R10928, EC 3.1.3.95). Catalysed by myotubularin-related protein 6/7/8: YMR1 (JDV02_007515).
  (S)-2-Aminobutanoate <=> 2-Oxobutanoate. (S)-2-Aminobutanoate + 2-Oxoglutarate <=> 2-Oxobutanoate + L-Glutamate (R10991, EC 2.6.1.42). Catalysed by branched-chain amino acid aminotransferase: JDV02_002877, JDV02_003511, BAT2, JDV02_007274.
  (S)-2-Aminobutanoate <=> gamma-L-Glutamyl-L-2-aminobutyrate. ATP + L-Glutamate + (S)-2-Aminobutanoate <=> ADP + Orthophosphate + gamma-L-Glutamyl-L-2-aminobutyrate (R10993, EC 6.3.2.2). Catalysed by glutamate---cysteine ligase catalytic subunit: GSH1; glutamate---cysteine ligase regulatory subunit: JDV02_002271.
  gamma-L-Glutamyl-L-2-aminobutyrate <=> Ophthalmate. ATP + gamma-L-Glutamyl-L-2-aminobutyrate + Glycine <=> ADP + Orthophosphate + Ophthalmate (R10994, EC 6.3.2.3). Catalysed by glutathione synthase: GSH2.
  L-Rhamnose <=> L-Rhamnono-1,4-lactone. L-Rhamnose + NAD+ <=> L-Rhamnono-1,4-lactone + NADH + H+ (R10995, EC 1.1.1.378). Catalysed by L-rhamnose 1-dehydrogenase: DHG2.
  (R)-Lipoate <=> Enzyme N6-(lipoyl)lysine. ATP + (R)-Lipoate + [Lipoyl-carrier protein]-L-lysine <=> Protein N6-(lipoyl)lysine + AMP + Diphosphate (R11143, EC 6.3.1.20). Catalysed by lipoate---protein ligase: JDV02_010441.
  Isomaltose <=> D-Glucose. Isomaltose + H2O <=> alpha-D-Glucose + D-Glucose (R01718, EC 3.2.1.10). Catalysed by oligo-1,6-glucosidase: JDV02_005846, JDV02_009682.
  1-Phosphatidyl-1D-myo-inositol 3,5-bisphosphate <=> 1-Phosphatidyl-1D-myo-inositol 3-phosphate. 1-Phosphatidyl-1D-myo-inositol 3,5-bisphosphate + H2O <=> 1-Phosphatidyl-1D-myo-inositol 3-phosphate + Orthophosphate (R12124, EC 3.1.3.-). Catalysed by phosphatidylinositol 3,5-bisphosphate 5-phosphatase: FIG4 (JDV02_006468).
  Polyprenol <=> Dolichol. Dolichol + NADP+ <=> Polyprenol + NADPH + H+ (R12299, EC 1.3.1.94). Catalysed by 3-oxo-5-alpha-steroid 4-dehydrogenase 3 / polyprenol reductase: DFG10.
  Dolichal <=> ditrans,polycis-Polyprenal. Dolichal + NADP+ <=> ditrans,polycis-Polyprenal + NADPH + H+ (R13444, EC 1.3.1.94). Catalysed by 3-oxo-5-alpha-steroid 4-dehydrogenase 3 / polyprenol reductase: DFG10.
  (R)-Lipoate <=> Lipoylprotein. ATP + (R)-Lipoate + Glycine cleavage system H <=> Lipoylprotein + AMP + Diphosphate (R12433, EC 6.3.1.20). Catalysed by lipoate---protein ligase: JDV02_010441.
  Dihydrolipoate <=> Dihydrolipoyl-AMP. ATP + Dihydrolipoate <=> Dihydrolipoyl-AMP + Diphosphate (R12434). Catalysed by lipoate---protein ligase: JDV02_010441.
  C22972 <=> C22966 + Hexadecanoic acid. C22972 + H2O <=> C22966 + Hexadecanoic acid (R12687, EC 3.-.-.-). Catalysed by GPI inositol-deacylase: BST1.
  C22966 <=> C22967. C22966 + H2O <=> C22967 + Unsaturated fatty acid (R13395, EC 3.1.1.-). Catalysed by post-GPI attachment to proteins factor 3: JDV02_001563.
  Daidzin <=> Daidzein. Daidzin + H2O <=> Daidzein + beta-D-Glucose (R13051, EC 3.2.1.21). Catalysed by beta-glucosidase: BGL4, BGL1, JDV02_002302, JDV02_003002, CEL3B.
  beta-D-Fructose 2,6-bisphosphate <=> D-Fructose 6-phosphate. ATP + D-Fructose 6-phosphate <=> ADP + beta-D-Fructose 2,6-bisphosphate (R13202, EC 2.7.1.105). Catalysed by 6-phosphofructo-2-kinase: PFK26 (JDV02_006414).
  (GlcN)1 (Man)4 (EtN)1 (P)1 (protein)1 (Cer)1 (Ino-P)1 <=> (GlcN)1 (Man)5 (EtN)1 (P)1 (protein)1 (Cer)1 (Ino-P)1. GDP-D-mannose + G13356 <=> GDP + G13357 (R13393, EC 2.4.1.-). Catalysed by alpha1,3-mannosyltransferase: JDV02_007180.
  Acyl-[acyl-carrier protein] + Malonyl-[acyl-carrier protein] <=> 3-Oxoacyl-[acyl-carrier protein] + CO2 + Acyl-carrier protein (R02768, EC 2.3.1.179). Catalysed by 3-oxoacyl-[acyl-carrier-protein] synthase II: CEM1.

Other genes on the map
  RIP1 (JDV02_000151): ubiquinol--cytochrome-c reductase catalytic subunit rip1 [K00411; EC 7.1.1.8]
  cob (MRV25_mgp09): apocytochrome b [K00412]
  CYT1 (JDV02_001500): cytochrome c1 [K00413]
  QCR2 (JDV02_006327): ubiquinol-cytochrome c reductase core subunit 1 [K00415]
  QCR6 (JDV02_004555): ubiquinol--cytochrome-c reductase subunit 6 [K00416]
  QCR7 (JDV02_006949): Cytochrome b-c1 complex subunit 7 [K00417]
  QCR8 (JDV02_006961): ubiquinol--cytochrome-c reductase subunit 8 [K00418]
  OLE1 (JDV02_000249): Stearoyl-CoA 9-desaturase [K00507; EC 1.14.19.1]
  PMA1 (JDV02_006435): plasma membrane H+-ATPase [K01535; EC 7.1.2.1]
  JDV02_010418: uncharacterized protein [K01535; EC 7.1.2.1]
  TIM11 (JDV02_001322): F1F0 ATP synthase subunit e, mitochondrial [K01549]
  atp8 (MRV25_mgp05): ATP synthase F0 subunit 8 [K02125]
  atp6 (MRV25_mgp04): ATP synthase F0 subunit 6 [K02126]
  ATP4 (JDV02_001260): atp4 subunit B of the stator stalk of mitochondrial F1F0 ATP synthase [K02127]
  JDV02_003867: uncharacterized protein [K02128]
  atp9 (MRV25_mgp13): ATP synthase F0 subunit 9 [K02128]
  ATP1 (JDV02_007039): Alpha subunit of the F1 sector of mitochondrial F1F0 ATP synthase [K02132]
  ATP2 (JDV02_002669): atp2, beta subunit of the F1 sector of mitochondrial F1F0 ATP synthase [K02133; EC 7.1.2.2]
  ATP16 (JDV02_000674): delta subunit of the central stalk of mitochondrial F1F0 ATP synthase, atp16 [K02134]
  JDV02_006243: uncharacterized protein [K02135]
  ATP3 (JDV02_001090): atp3 gamma subunit of the F1 sector of mitochondrial F1F0 ATP synthase [K02136]
  ATP5 (JDV02_006273): ATP synthase F0 subcomplex subunit OSCP atp5 [K02137]
  EGD2_2 (JDV02_009819): GAL4 enhancer protein [K02138]
  ATP17 (JDV02_006499): ATP synthase F chain, mitochondrial precursor [K02139]
  ATP20 (JDV02_009290): ATP synthase subunit G atp20 [K02140]
  ATP14 (JDV02_001371): ATP synthase F0 subcomplex subunit H atp14 [K02141]
  ATP18 (JDV02_000444): atp18 subunit J of the mitochondrial F1F0 ATP synthase [K02142]
  JDV02_000089: uncharacterized protein [K02143]
  VMA13 (JDV02_001575): H(+)-transporting V1 sector ATPase subunit H [K02144]
  VMA1_3 (JDV02_005049): H(+)-transporting V1 sector ATPase subunit A [K02145; EC 7.1.2.2]
  VMA6 (JDV02_006025): H(+)-transporting V0 sector ATPase subunit D [K02146]
  VMA2 (JDV02_006336): Vacuolar ATP synthase subunit B [K02147]
  VMA5 (JDV02_001785): Vacuolar ATP synthase subunit C [K02148]
  VMA4 (JDV02_009952): V-ATPase V1 sector subunit E [K02150]
  VMA7 (JDV02_007856): H(+)-transporting V1 sector ATPase subunit F [K02151]
  JDV02_001866: Triacylglycerol lipase [K02152]
  VMA9 (JDV02_008003): H(+)-transporting V0 sector ATPase subunit E [K02153]
  VPH1 (JDV02_006279): H(+)-transporting V0 sector ATPase subunit A [K02154]
  CUP5 (JDV02_002318): vacuolar ATPase V0 domain subunit C [K02155]
  JDV02_007476: uncharacterized protein [K02155]
  VMA11 (JDV02_009887): v-type proton ATPase 16 kDa proteolipid subunit 2 [K02155]
  cox1 (MRV25_mgp08): cytochrome c oxidase subunit 1 [K02256; EC 7.1.1.9]
  COX11_2 (JDV02_005984): Cytochrome c oxidase assembly protein cox11, mitochondrial [K02258]
  COX17_1 (JDV02_001495): Cytochrome c oxidase copper chaperone [K02260]
  cox2 (MRV25_mgp12): cytochrome c oxidase subunit 2 [K02261]
  cox3 (MRV25_mgp03): cytochrome c oxidase subunit 3 [K02262]
  cox5 (JDV02_002666): Cytochrome c oxidase subunit 5B, mitochondrial [K02263]
  COX6 (JDV02_005141): Cytochrome c oxidase subunit 6 [K02264]
  COX4 (JDV02_008765): Cytochrome c oxidase subunit 4 [K02265]
  EAT5 (JDV02_010143): Cytochrome c oxidase subunit 13, mitochondrial [K02266]
  COX12 (JDV02_006200): Cytochrome c oxidase subunit 6B [K02267]
  COX17_2 (JDV02_002147): Cytochrome c oxidase copper chaperone [K02269]
  JDV02_010387: uncharacterized protein [K02272]
  NAG1 (JDV02_008476): Glucosamine-6-phosphate deaminase [K02564; EC 3.5.99.6]
  JDV02_010080: uncharacterized protein [K03372; EC 2.3.1.-]
  vma16 (JDV02_007918): V-type proton ATPase subunit c'' [K03661]
  JDV02_000832: uncharacterized protein [K03885; EC 1.6.5.9]
  NDE1_1 (JDV02_003609): NADH:ubiquinone reductase (non-electrogenic) [K03885; EC 1.6.5.9]
  JDV02_006503: uncharacterized protein [K03885; EC 1.6.5.9]
  NdufS4 (JDV02_006500): ndufs4 NADH dehydrogenase Fe-S protein subunit [K03937]
  JDV02_010218: uncharacterized protein [K03938]
  JDV02_001048: uncharacterized protein [K03939]
  JDV02_009811: uncharacterized protein [K03946]
  JDV02_008000: uncharacterized protein [K03949]
  NdufA6 (JDV02_001023): ndufa6 NADH-ubiquinone oxidoreductase subunit [K03950]
  NdufA8 (JDV02_000453): ndufa8, NADH-ubiquinone oxidoreductase complex I 19kd subunit [K03952]
  EFM5_1 (JDV02_003659): Protein-lysine N-methyltransferase efm5 [K03953]
  ACP2 (JDV02_001922): mitochondrial acyl carrier protein [K03955]
  JDV02_007362: uncharacterized protein [K03959]
  JDV02_007238: uncharacterized protein [K03963]
  JDV02_003448: uncharacterized protein [K03964]
  JDV02_003672: uncharacterized protein [K03965]
  GAA1 (JDV02_003656): Glycosyl phosphatidyl inositol protein transamidase complex subunit [K05289]
  GPI8 (JDV02_007822): glycosylphosphatidylinositol anchor biosynthesis [K05290]
  GPI17 (JDV02_010583): GPI transamidase component [K05291]
  GPI16 (JDV02_004342): Subunit of the glycosylphosphatidylinositol transamidase complex-like protein [K05292]
  JDV02_009246: uncharacterized protein [K05293]
  MNN9 (JDV02_001108): Initiation-specific alpha-1,6-mannosyltransferase [K05529; EC 2.4.1.232]
  MNN10 (JDV02_001075): alpha-1,6-mannosyltransferase [K05531; EC 2.4.1.-]
  MNN11 (JDV02_002564): putative alpha-1,6-mannosyltransferase mnn11 [K05532; EC 2.4.1.-]
  ANP1 (JDV02_006470): Mannan polymerase II complex anp1 subunit [K05533; EC 2.4.1.-]
  CYC1 (JDV02_005943): iso-1-cytochrome c [K08738]
  FAH12 (JDV02_003432): Oleate hydroxylase fah12 [K10256; EC 1.14.19.6, 1.14.19.22]
  JDV02_001935: uncharacterized protein [K11353]
  FBP26 (JDV02_002635): Fructose-2,6-bisphosphatase [K19029; EC 2.7.1.105, 3.1.3.46]
  JDV02_005160: uncharacterized protein [K19030; EC 2.7.1.105, 3.1.3.46]
  JDV02_010289: uncharacterized protein [K19200]
  JDV02_004098: uncharacterized protein [K21830; EC 3.1.3.75]
  JDV02_004736: uncharacterized protein [K21830; EC 3.1.3.75]
  TPS3 (JDV02_003513): Trehalose-6-P synthase/phosphatase complex subunit [K22337]
  JDV02_008161: uncharacterized protein [K22993; EC 1.14.19.6, 1.14.19.-]
  GUP1 (JDV02_008969): glycerol transporter [K25162]
  CWH43 (JDV02_003831): Protein cwh43 [K27881]

Modules complete in this genome
  Valine/isoleucine biosynthesis, pyruvate => valine / 2-oxobutanoate => isoleucine (M00019)
  Serine biosynthesis, glycerate-3P => serine (M00020)
  Shikimate pathway, phosphoenolpyruvate + erythrose-4P => chorismate (M00022)
  Tryptophan biosynthesis, chorismate => tryptophan (M00023)
  Phenylalanine biosynthesis, chorismate => phenylpyruvate => phenylalanine (M00024)
  Tyrosine biosynthesis, chorismate => HPP => tyrosine (M00025)
  GABA (gamma-Aminobutyrate) shunt (M00027)
  C10-C20 isoprenoid biosynthesis, non-plant eukaryotes (M00367)
  Histidine biosynthesis, PRPP => histidine (M00026)
  Ornithine biosynthesis, glutamate => ornithine (M00028)
  Lysine biosynthesis, AAA pathway, 2-oxoglutarate => 2-aminoadipate => lysine (M00030)
  Methionine degradation (M00035)
  Ubiquinone biosynthesis, eukaryotes, 4-hydroxybenzoate + polyprenyl-PP => ubiquinone (M00128)
  De novo purine biosynthesis, PRPP + glutamine => IMP (M00048)
  Adenine ribonucleotide biosynthesis, IMP => ADP,ATP (M00049)
  Guanine ribonucleotide biosynthesis, IMP => GDP,GTP (M00050)
  Pyrimidine ribonucleotide biosynthesis, UMP => UDP/UTP,CDP/CTP (M00052)
  Polyamine biosynthesis, arginine => ornithine => putrescine (M00134)
  Formaldehyde assimilation, xylulose monophosphate pathway (M00344)
  Deoxyribonucleotide biosynthesis, ADP/GDP/CDP/UDP => dATP/dGTP/dCTP/dUTP (M00053)
  Methionine salvage pathway (M00034)
  Leucine degradation, leucine => acetoacetate + acetyl-CoA (M00036)
  beta-Oxidation, acyl-CoA synthesis (M00086)
  C1-unit interconversion, eukaryotes (M00141)
  NADH:ubiquinone oxidoreductase, mitochondria (M00142)
  Cysteine biosynthesis, homocysteine + serine => cysteine (M00338)
  Tyrosine degradation, tyrosine => homogentisate (M00044)
  NADH dehydrogenase (ubiquinone) Fe-S protein/flavoprotein complex, mitochondria (M00143)
  Succinate dehydrogenase (ubiquinone) (M00148)
  Citrate cycle, first carbon oxidation, oxaloacetate => 2-oxoglutarate (M00010)
  Citrate cycle, second carbon oxidation, 2-oxoglutarate => oxaloacetate (M00011)
  Glyoxylate cycle (M00012)
  Glycolysis, core module involving three-carbon compounds (M00002)
  Gluconeogenesis, oxaloacetate => fructose-6P (M00003)
  Pentose phosphate pathway (Pentose phosphate cycle) (M00004)
  PRPP biosynthesis, ribose-5P => PRPP (M00005)
  Lysine biosynthesis, 2-oxoglutarate => 2-oxoadipate (M00433)
  Pentose phosphate pathway, oxidative phase, glucose-6P => ribulose-5P (M00006)
  Glycolysis (Embden-Meyerhof pathway), glucose => pyruvate (M00001)
  Glutathione biosynthesis, glutamate => glutathione (M00118)
  Fatty acid elongation in endoplasmic reticulum (M00415)
  Pentose phosphate pathway, non-oxidative phase, fructose-6P => ribose-5P (M00007)
  Citrate cycle (TCA cycle, Krebs cycle) (M00009)
  Ergocalciferol biosynthesis, FPP => ergosterol/ergocalciferol (M00102)
  Proline biosynthesis, glutamate => proline (M00015)
  Methionine biosynthesis, aspartate => homoserine => methionine (M00017)
  Threonine biosynthesis, aspartate => homoserine => threonine (M00018)
  Biotin biosynthesis, pimeloyl-ACP/CoA => biotin (M00123)
  C5 isoprenoid biosynthesis, mevalonate pathway (M00095)
  Acylglycerol degradation (M00098)
  Sphingosine biosynthesis (M00099)
  Sphingosine degradation (M00100)
  Assimilatory sulfate reduction, sulfate => H2S (M00176)
  Cytochrome bc1 complex respiratory unit (M00151)
  UDP-Glc biosynthesis, Glc => UDP-Glc (M00549)
  Glycine cleavage system (M00621)
  Galacturonate degradation, fungi, galacturonate => glycerol (M00630)
  Galactose degradation, Leloir pathway, galactose => alpha-D-glucose-1P (M00632)
  Assimilatory nitrate reduction, nitrate => ammonia (M00531)
  UDP-Gal biosynthesis, Gal => UDP-Gal (M00554)
  N-glycosylation by oligosaccharyltransferase (M00072)
  N-glycan precursor trimming (M00073)
  Isoleucine biosynthesis, threonine => 2-oxobutanoate => isoleucine (M00570)
  F-type ATPase, eukaryotes (M00158)
  Leucine biosynthesis, 2-oxoisovalerate => 2-oxoisocaproate (M00432)
  Fatty acid biosynthesis, initiation (M00082)
  Fatty acid biosynthesis, elongation (M00083)
  Pyruvate oxidation, pyruvate => acetyl-CoA (M00307)
  Triacylglycerol biosynthesis (M00089)
  Phosphatidylcholine (PC) biosynthesis, PE => PC (M00091)
  Phosphatidylethanolamine (PE) biosynthesis, ethanolamine => PE (M00092)
  Phosphatidylethanolamine (PE) biosynthesis, PA => PS => PE (M00093)
  Ceramide biosynthesis (M00094)
  Heme biosynthesis, animals and fungi, glycine => heme (M00868)
  Arginine biosynthesis, ornithine => arginine (M00844)
  Glycogen degradation, glycogen => glucose-6P (M00855)
  Glycogen biosynthesis, glucose-1P => glycogen/starch (M00854)
  Lipoic acid biosynthesis, eukaryotes, octanoyl-ACP => dihydrolipoyl-H (M00882)
  UDP-GlcNAc biosynthesis, eukaryotes, Fru-6P => UDP-GlcNAc (M00892)
  Pyrimidine deoxyribonucleotide biosynthesis, UDP => dTTP (M00938)
  Pyridoxal phosphate biosynthesis, R5P + glyceraldehyde-3P + glutamine => pyridoxal-P (M00916)
  Thiamine biosynthesis, pyridoxal-5P => TMP/thiamine/TPP (M00898)
  Ergothioneine biosynthesis, fungi, histidine => ergothioneine (M01061)
  Ferricrocin biosynthesis, ornithine => ferricrocin (M01070)
  UDP-Galf biosynthesis, UDP-Glc => UDP-Galf (M01004)
  GDP-Man biosynthesis, Man => GDP-Man (M01015)
  GDP-Man biosynthesis, Fru-6P => GDP-Man (M01000)
